output_orthofinder_from_IAI1 (PaulineGHG/aucomana): genome-scale metabolic model of an organism or community that the file does not name
File output_orthofinder_from_IAI1.sbml in the GitHub repository PaulineGHG/aucomana.

The model has 1664 reactions, 1963 metabolites and 1212 genes. Metabolites by compartment: cytosol 1904, extracellular 59.

Subsystems (reactions, genes):
- Reactions with no subsystem: 529, 509
- oleate beta-oxidation: 33, 14
- palmitate biosynthesis II (type II fatty acid synthase): 29, 7
- tRNA charging: 21, 25
- streptorubin B biosynthesis: 19, 6
- mycolate biosynthesis: 18, 8
- mixed acid fermentation: 16, 37
- heterolactic fermentation: 15, 28
- oleate biosynthesis IV (anaerobic): 14, 6
- gluconeogenesis I: 13, 18
- purine nucleobases degradation II (anaerobic): 13, 18
- superpathway of pyrimidine deoxyribonucleotides de novo biosynthesis (E. coli): 13, 10
- Bifidobacterium shunt: 12, 20
- glycolysis I (from glucose 6-phosphate): 12, 18
- tetradecanoate biosynthesis (mitochondria): 12, 2
- Calvin-Benson-Bassham cycle: 11, 12
- glycolysis III (from glucose): 11, 16
- glycolysis II (from fructose 6-phosphate): 11, 17
- 8-amino-7-oxononanoate biosynthesis I: 11, 10
- formaldehyde assimilation III (dihydroxyacetone cycle): 10, 14
- TCA cycle I (prokaryotic): 10, 19
- peptidoglycan recycling I: 10, 14
- (S)-lactate fermentation to propanoate, acetate and hydrogen: 10, 23
- L-histidine biosynthesis: 10, 8
- Rubisco shunt: 9, 13
- methylerythritol phosphate pathway I: 9, 8
- methylerythritol phosphate pathway II: 9, 8
- gluconeogenesis III: 9, 15
- gluconeogenesis II (Methanobacterium thermoautotrophicum): 9, 14
- methylaspartate cycle: 9, 17
- reductive TCA cycle I: 9, 16
- L-lysine biosynthesis I: 9, 12
- phenylacetate degradation I (aerobic): 9, 12
- lipid IVA biosynthesis (P. gingivalis): 9, 6
- TCA cycle II (plants and fungi): 8, 17
- TCA cycle III (animals): 8, 17
- glycolysis IV (plant cytosol): 8, 14
- tRNA processing: 8, 5
- octanoyl-[acyl-carrier protein] biosynthesis (mitochondria, yeast): 8, 5
- L-arginine biosynthesis II (acetyl cycle): 8, 10
- L-arginine biosynthesis III (via N-acetyl-L-citrulline): 8, 10
- partial TCA cycle (obligate autotrophs): 8, 14
- TCA cycle V (2-oxoglutarate synthase): 8, 16
- TCA cycle VI (Helicobacter): 8, 15
- pyrimidine deoxyribonucleotides de novo biosynthesis I: 8, 8
- UDP-N-acetylmuramoyl-pentapeptide biosynthesis I (meso-diaminopimelate containing): 8, 9
- enterobactin biosynthesis: 8, 6
- palmitoleate biosynthesis I (from (5Z)-dodec-5-enoate): 8, 6
- 4-hydroxyphenylacetate degradation: 7, 7
- folate transformations I: 7, 7
- formaldehyde assimilation II (assimilatory RuMP Cycle): 7, 10
- formaldehyde assimilation I (serine pathway): 7, 11
- glycolysis V (Pyrococcus): 7, 11
- superpathway of glucose and xylose degradation: 7, 13
- Entner-Doudoroff pathway I: 7, 12
- ethylene biosynthesis V (engineered): 7, 10
- UDP-N-acetylmuramoyl-pentapeptide biosynthesis II (lysine-containing): 7, 8
- superpathway of fermentation (Chlamydomonas reinhardtii): 7, 23
- 3-hydroxypropanoate/4-hydroxybutanate cycle: 7, 15
- TCA cycle IV (2-oxoglutarate decarboxylase): 7, 14
- reductive TCA cycle II: 7, 14
- TCA cycle VII (acetate-producers): 7, 13
- fatty acid beta-oxidation I: 7, 10
- C4 photosynthetic carbon assimilation cycle, PEPCK type: 7, 6
- UMP biosynthesis II: 7, 16
- pyrimidine deoxyribonucleotides de novo biosynthesis III: 7, 7
- pyrimidine deoxyribonucleotides de novo biosynthesis II: 7, 6
- N10-formyl-tetrahydrofolate biosynthesis: 7, 8
- folate transformations II: 7, 8
- flavin biosynthesis I (bacteria and plants): 7, 6
- pyridoxal 5'-phosphate biosynthesis I: 7, 7
- anaerobic energy metabolism (invertebrates, mitochondrial): 6, 10
- C4 photosynthetic carbon assimilation cycle, NAD-ME type: 6, 6
- ubiquinol-8 biosynthesis (prokaryotic): 6, 7
- 2-carboxy-1,4-naphthoquinol biosynthesis: 6, 6
- TCA cycle VIII (Chlamydia): 6, 14
- glycerol degradation to butanol: 6, 10
- pyridoxal 5'-phosphate salvage II (plants): 6, 4
- (5Z)-dodecenoate biosynthesis I: 6, 7
- glyoxylate cycle: 6, 9
- purine ribonucleosides degradation: 6, 4
- (aminomethyl)phosphonate degradation: 6, 12
- inosine-5'-phosphate biosynthesis I: 6, 5
- L-tryptophan biosynthesis: 6, 5
- L-arginine biosynthesis IV (archaebacteria): 6, 8
- L-lysine biosynthesis II: 6, 8
- L-lysine biosynthesis VI: 6, 8
- UDP-N-acetylmuramoyl-pentapeptide biosynthesis III (meso-diaminopimelate containing): 6, 7
- flavin biosynthesis III (fungi): 6, 6
- ppGpp biosynthesis: 6, 4
- starch biosynthesis: 6, 5
- tetrapyrrole biosynthesis I (from glutamate): 6, 7
- adenosine nucleotides degradation I: 6, 6
- NAD de novo biosynthesis I (from aspartate): 6, 5
- lipid IVA biosynthesis: 6, 6
- pyridine nucleotide cycling (plants): 6, 6
- NAD salvage pathway I (PNC VI cycle): 6, 5
- Ac/N-end rule pathway: 6, 1
- lipid IVA biosynthesis (P. putida): 6, 6
- 1,3-propanediol biosynthesis (engineered): 5, 7
- 3-phenylpropanoate and 3-(3-hydroxyphenyl)propanoate degradation to 2-hydroxypentadienoate: 5, 7
- purine nucleobases degradation I (anaerobic): 5, 9
- pentose phosphate pathway (non-oxidative branch) II: 5, 6
- pentose phosphate pathway (non-oxidative branch): 5, 6
- L-leucine biosynthesis: 5, 5
- 2-methylcitrate cycle I: 5, 5
- chorismate biosynthesis from 3-dehydroquinate: 5, 7
- Entner-Doudoroff pathway III (semi-phosphorylative): 5, 8
- 1-butanol autotrophic biosynthesis (engineered): 5, 9
- ADP-L-glycero-beta-D-manno-heptose biosynthesis: 5, 4
- (5Z)-dodecenoate biosynthesis II: 5, 7
- ethanolamine utilization: 5, 15
- L-isoleucine biosynthesis I (from threonine): 5, 12
- L-ornithine biosynthesis I: 5, 6
- L-glutamine biosynthesis III: 5, 6
- adenosine nucleotides degradation II: 5, 5
- inosine-5'-phosphate biosynthesis II: 5, 5
- inosine-5'-phosphate biosynthesis III: 5, 5
- superpathway of 5-aminoimidazole ribonucleotide biosynthesis: 5, 5
- 5-aminoimidazole ribonucleotide biosynthesis II: 5, 5
- 5-aminoimidazole ribonucleotide biosynthesis I: 5, 5
- D-galacturonate degradation I: 5, 5
- glycogen degradation I: 5, 7
- L-arginine degradation II (AST pathway): 5, 5
- L-lysine biosynthesis III: 5, 7
- UMP biosynthesis I: 5, 7
- UMP biosynthesis III: 5, 7
- 3-hydroxypropanoate cycle: 5, 8
- type I lipoteichoic acid biosynthesis (S. aureus): 5, 6
- pyrimidine deoxyribonucleotides de novo biosynthesis IV: 5, 7
- pyrimidine deoxyribonucleotides biosynthesis from CTP: 5, 7
- superpathway of adenosylcobalamin salvage from cobinamide I: 5, 4
- L-methionine biosynthesis I: 5, 6
- thiazole component of thiamine diphosphate biosynthesis I: 5, 4
- sucrose biosynthesis I (from photosynthesis): 5, 8
- pyruvate fermentation to propanoate I: 5, 11
- stachyose degradation: 5, 5
- sucrose biosynthesis II: 5, 5
- glycogen degradation II: 5, 5
- L-citrulline biosynthesis: 5, 14
- L-ascorbate degradation I (bacterial, anaerobic): 5, 39
- pyridoxal 5'-phosphate salvage I: 5, 3
- 4-amino-2-methyl-5-diphosphomethylpyrimidine biosynthesis II: 5, 5
- stearate biosynthesis II (bacteria and plants): 5, 7
- peptidoglycan recycling II: 5, 8
- lipid IVA biosynthesis (2,3-diamino-2,3-dideoxy-D-glucopyranose-containing): 5, 5
- CDP-diacylglycerol biosynthesis II: 4, 4
- CDP-diacylglycerol biosynthesis III: 4, 4
- phosphopantothenate biosynthesis I: 4, 4
- 3-methylbutanol biosynthesis (engineered): 4, 4
- 2-methylcitrate cycle II: 4, 4
- photosynthetic 3-hydroxybutanoate biosynthesis (engineered): 4, 8
- fatty acid elongation -- saturated: 4, 7
- UDP-N-acetyl-D-glucosamine biosynthesis I: 4, 4
- acetylene degradation: 4, 13
- L-valine biosynthesis: 4, 9
- L-isoleucine biosynthesis III: 4, 9
- L-isoleucine biosynthesis IV: 4, 9
- pyruvate fermentation to hexanol (engineered): 4, 7
- fatty acid beta-oxidation II (peroxisome): 4, 9
- fatty acid beta-oxidation VI (peroxisome): 4, 9
- purine deoxyribonucleosides degradation I: 4, 2
- adenine and adenosine salvage III: 4, 4
- S-adenosyl-L-methionine salvage I: 4, 4
- nucleoside and nucleotide degradation (archaea): 4, 4
- glyphosate degradation III: 4, 4
- adenosine deoxyribonucleotides de novo biosynthesis II: 4, 6
- anaerobic energy metabolism (invertebrates, cytosol): 4, 7
- D-galactose degradation I (Leloir pathway): 4, 4
- urea cycle: 4, 5
- L-arginine biosynthesis I (via L-ornithine): 4, 5
- glyoxylate assimilation: 4, 7
- L-carnitine degradation I: 4, 4
- CDP-diacylglycerol biosynthesis I: 4, 4
- superpathway of adenosylcobalamin salvage from cobinamide II: 4, 4
- adenosylcobinamide-GDP salvage from cobinamide I: 4, 2
- CMP-3-deoxy-D-manno-octulosonate biosynthesis: 4, 5
- L-methionine biosynthesis II (plants): 4, 5
- pyrimidine deoxyribonucleosides salvage: 4, 3
- biotin biosynthesis from 8-amino-7-oxononanoate I: 4, 3
- pyrimidine deoxyribonucleotide phosphorylation: 4, 3
- D-fructuronate degradation: 4, 4
- coenzyme A biosynthesis I (prokaryotic): 4, 3
- guanosine deoxyribonucleotides de novo biosynthesis II: 4, 6
- flavin biosynthesis II (archaea): 4, 5
- dTDP-N-acetylthomosamine biosynthesis: 4, 5
- folate polyglutamylation: 4, 2
- sucrose degradation II (sucrose synthase): 4, 4
- fucose degradation: 4, 4
- superpathway of glyoxylate cycle and fatty acid degradation: 4, 10
- incomplete reductive TCA cycle: 4, 11
- D-galactarate degradation I: 4, 7
- photorespiration: 4, 7
- guanosine ribonucleotides de novo biosynthesis: 4, 4
- glycolate and glyoxylate degradation I: 4, 6
- D-glucarate degradation I: 4, 8
- NAD/NADP-NADH/NADPH cytosolic interconversion (yeast): 4, 4
- glycogen biosynthesis I (from ADP-D-Glucose): 4, 4
- UDP-N-acetyl-D-glucosamine biosynthesis II: 4, 4
- glucose and glucose-1-phosphate degradation: 4, 4
- UDP-N-acetyl-D-galactosamine biosynthesis II: 4, 4
- guanosine nucleotides degradation III: 4, 6
- inosine 5'-phosphate degradation: 4, 6
- C4 photosynthetic carbon assimilation cycle, NADP-ME type: 4, 4
- NAD salvage pathway V (PNC V cycle): 4, 4
- NAD salvage pathway II (PNC IV cycle): 4, 3
- thiamine formation from pyrithiamine and oxythiamine (yeast): 4, 4
- thiamine salvage IV (yeast): 4, 4
- glycogen biosynthesis III (from alpha-maltose 1-phosphate): 4, 4
- heme b biosynthesis I (aerobic): 4, 4
- L-rhamnose degradation I: 4, 4
- peptidoglycan biosynthesis II (staphylococci): 4, 4
- peptidoglycan biosynthesis V (beta-lactam resistance): 4, 4
- peptidoglycan biosynthesis IV (Enterococcus faecium): 4, 4
- molybdopterin biosynthesis: 4, 5
- fatty acid salvage: 4, 9
- gondoate biosynthesis (anaerobic): 4, 6
- peptidoglycan maturation (meso-diaminopimelate containing): 4, 8
- ketogluconate metabolism: 3, 3
- galactitol degradation: 3, 36
- L-ascorbate biosynthesis VI (engineered pathway): 3, 3
- chitin degradation to ethanol: 3, 4
- PWY1ZNC-1: 3, 4
- pentose phosphate pathway (partial): 3, 3
- ubiquinol-8 biosynthesis (eukaryotic): 3, 3
- 2-hydroxypenta-2,4-dienoate degradation: 3, 5
- citrate lyase activation: 3, 3
- L-selenocysteine biosynthesis I (bacteria): 3, 3
- 2-oxoglutarate decarboxylation to succinyl-CoA: 3, 3
- Entner-Doudoroff pathway II (non-phosphorylative): 3, 6
- N-acetyl-D-galactosamine degradation: 3, 7
- D-galactosamine and N-acetyl-D-galactosamine degradation: 3, 7
- drosopterin and aurodrosopterin biosynthesis: 3, 3
- 4-deoxy-L-threo-hex-4-enopyranuronate degradation: 3, 3
- formaldehyde oxidation I: 3, 4
- pentose phosphate pathway (oxidative branch) I: 3, 4
- pyruvate fermentation to ethanol I: 3, 10
- 2'-deoxy-alpha-D-ribose 1-phosphate degradation: 3, 6
- ethanol degradation IV: 3, 4
- ethanol degradation II: 3, 7
- L-lysine fermentation to acetate and butanoate: 3, 10
- pyruvate fermentation to acetate IV: 3, 9
- pyruvate fermentation to acetate II: 3, 8
- pyruvate fermentation to isobutanol (engineered): 3, 8
- L-isoleucine biosynthesis II: 3, 8
- L-glutamate degradation V (via hydroxyglutarate): 3, 8
- purine deoxyribonucleosides degradation II: 3, 2
- adenine salvage: 3, 4
- adenine and adenosine salvage V: 3, 3
- L-cysteine biosynthesis VI (reverse transsulfuration): 3, 3
- adenosine ribonucleotides de novo biosynthesis: 3, 3
- L-arabinose degradation I: 3, 5
- L-homoserine biosynthesis: 3, 4
- dipicolinate biosynthesis: 3, 5
- biotin-carboxyl carrier protein assembly: 3, 5
- cardiolipin biosynthesis I: 3, 4
- reactive oxygen species degradation: 3, 6
- L-phenylalanine biosynthesis I: 3, 4
- L-tyrosine biosynthesis I: 3, 4
- adenosylcobalamin salvage from cobalamin: 3, 2
- adenosylcobalamin biosynthesis from adenosylcobinamide-GDP I: 3, 3
- adenosylcobinamideGDP salvage from cobinamide II: 3, 2
- UTP and CTP dephosphorylation I: 3, 3
- UTP and CTP de novo biosynthesis: 3, 4
- pyrimidine deoxyribonucleosides degradation: 3, 4
- pyrimidine ribonucleosides salvage I: 3, 2
- CMP-8-amino-3,8-dideoxy-D-manno-octulosonate biosynthesis: 3, 4
- D-arabinose degradation I: 3, 3
- D-galactonate degradation: 3, 3
- coenzyme A biosynthesis II (eukaryotic): 3, 3
- biotin biosynthesis from 8-amino-7-oxononanoate II: 3, 2
- vanchrobactin biosynthesis: 3, 3
- 2,3-dihydroxybenzoate biosynthesis: 3, 4
- dTMP de novo biosynthesis (mitochondrial): 3, 4
- tetrahydrofolate biosynthesis: 3, 4
- thiazole component of thiamine diphosphate biosynthesis II: 3, 3
- bacterial bioluminescence: 3, 5
- formaldehyde oxidation VII (THF pathway): 3, 2
- trans, trans-farnesyl diphosphate biosynthesis: 3, 2
- bisabolene biosynthesis (engineered): 3, 2
- all-trans-farnesol biosynthesis: 3, 2
- sucrose degradation III (sucrose invertase): 3, 3
- sucrose degradation IV (sucrose phosphorylase): 3, 3
- GABA shunt: 3, 5
- D-galactose detoxification: 3, 3
- glycine biosynthesis II: 3, 3
- glycine cleavage: 3, 3
- glucosylglycerol biosynthesis: 3, 3
- chitin derivatives degradation: 3, 4
- L-proline biosynthesis I: 3, 3
- L-Ndelta-acetylornithine biosynthesis: 3, 3
- 6-hydroxymethyl-dihydropterin diphosphate biosynthesis I: 3, 4
- 6-hydroxymethyl-dihydropterin diphosphate biosynthesis III (Chlamydia): 3, 4
- toxoflavin biosynthesis: 3, 2
- guanosine nucleotides degradation II: 3, 5
- heme b biosynthesis II (oxygen-independent): 3, 3
- L-threonine degradation I: 3, 7
- nicotine biosynthesis: 3, 3
- superpathway of nicotine biosynthesis: 3, 3
- L-ascorbate degradation II (bacterial, aerobic): 3, 7
- L-lyxose degradation: 3, 6
- GDP-mannose biosynthesis: 3, 3
- superpathway of (Kdo)2-lipid A biosynthesis: 3, 2
- NAD(P)/NADPH interconversion: 3, 11
- NAD biosynthesis from 2-amino-3-carboxymuconate semialdehyde: 3, 3
- aerobic respiration III (alternative oxidase pathway): 3, 14
- nitrate reduction X (dissimilatory, periplasmic): 3, 16
- tetrapyrrole biosynthesis II (from glycine): 3, 3
- L-serine biosynthesis I: 3, 3
- L-phenylalanine degradation IV (mammalian, via side chain): 3, 4
- heme b biosynthesis V (aerobic): 3, 3
- 3,8-divinyl-chlorophyllide a biosynthesis III (aerobic, light independent): 3, 3
- 3,8-divinyl-chlorophyllide a biosynthesis I (aerobic, light-dependent): 3, 3
- allantoin degradation IV (anaerobic): 3, 6
- cinnamate and 3-hydroxycinnamate degradation to 2-hydroxypentadienoate: 3, 5
- xyloglucan degradation II (exoglucanase): 3, 2
- seleno-amino acid biosynthesis (plants): 3, 4
- guadinomine B biosynthesis: 3, 5
- lipoate biosynthesis and incorporation (yeast): 3, 1
- luteolin triglucuronide degradation: 3, 2
- lipoprotein posttranslational modification: 3, 3
- biotin biosynthesis from 8-amino-7-oxononanoate III: 3, 2
- cytochrome c biogenesis (system I type): 3, 3
- dipyrromethane cofactor biosynthesis: 3, 1
- benzoyl-CoA degradation I (aerobic): 3, 7
- pyruvate fermentation to acetoin III: 3, 1
- guanosine nucleotides degradation I: 3, 5
- pyruvate decarboxylation to acetyl CoA: 3, 3
- queuosine biosynthesis: 3, 3
- tRNA-uridine 2-thiolation and selenation (bacteria): 3, 4
- putrescine degradation II: 3, 3
- fructoselysine and psicoselysine degradation: 3, 3
- lipid A-core biosynthesis (E. coli K-12): 3, 4
- muropeptide degradation: 3, 3
- thiamine salvage II: 3, 3
- glycerol-3-phosphate shuttle: 2, 4
- photosynthesis light reactions: 2, 2
- oxalate degradation VI: 2, 4
- oxalate degradation III: 2, 4
- nitrate reduction IV (dissimilatory): 2, 12
- assimilatory sulfate reduction I: 2, 3
- phosphopantothenate biosynthesis III (archaebacteria): 2, 2
- peptidoglycan biosynthesis III (mycobacteria): 2, 3
- L-selenocysteine biosynthesis II (archaea and eukaryotes): 2, 2
- 3-dehydroquinate biosynthesis I: 2, 4
- acetyl-CoA fermentation to butanoate: 2, 5
- ethylmalonyl-CoA pathway: 2, 5
- acyl carrier protein metabolism: 2, 4
- vancomycin resistance I: 2, 3
- erythro-tetrahydrobiopterin biosynthesis I: 2, 2
- threo-tetrahydrobiopterin biosynthesis: 2, 2
- CMP-legionaminate biosynthesis I: 2, 2
- superpathway of glycolysis and the Entner-Doudoroff pathway: 2, 3
- PWY-8254: 2, 1
- molybdenum cofactor biosynthesis: 2, 2
- L-threonine degradation IV: 2, 4
- pyruvate fermentation to ethanol III: 2, 7
- ethanol degradation I: 2, 7
- 2-deoxy-D-ribose degradation I: 2, 4
- ethanol degradation III: 2, 2
- acetate and ATP formation from acetyl-CoA I: 2, 6
- methanogenesis from acetate: 2, 6
- gallate degradation III (anaerobic): 2, 6
- pyruvate fermentation to (S)-acetoin: 2, 7
- 2-methylpropene degradation: 2, 7
- mevalonate pathway II (archaea): 2, 5
- crotonate fermentation (to acetate and cyclohexane carboxylate): 2, 7
- (R)- and (S)-3-hydroxybutanoate biosynthesis (engineered): 2, 7
- isoprene biosynthesis II (engineered): 2, 5
- mevalonate pathway III (archaea): 2, 5
- mevalonate pathway IV (archaea): 2, 5
- 2-deoxy-D-ribose degradation II: 2, 6
- pyruvate fermentation to butanoate: 2, 7
- ketolysis: 2, 6
- pyruvate fermentation to butanol II (engineered): 2, 7
- glutaryl-CoA degradation: 2, 7
- mevalonate pathway I: 2, 5
- pyruvate fermentation to butanol I: 2, 7
- methyl tert-butyl ether degradation: 2, 7
- PWY66-429: 2, 4
- N-acetylneuraminate and N-acetylmannosamine degradation I: 2, 2
- L-cysteine biosynthesis I: 2, 3
- fatty acid beta-oxidation (peroxisome, yeast): 2, 4
- 4-aminobenzoate biosynthesis: 2, 3
- adenine and adenosine salvage II: 2, 2
- autoinducer AI-2 biosynthesis I: 2, 2
- autoinducer AI-2 biosynthesis II (Vibrio): 2, 2
- adenine and adenosine salvage I: 2, 2
- sulfate activation for sulfonation: 2, 3
- adenosine deoxyribonucleotides de novo biosynthesis: 2, 5
- L-arginine degradation III (arginine decarboxylase/agmatinase pathway): 2, 3
- putrescine biosynthesis I: 2, 3
- L-threonine degradation II: 2, 2
- pyruvate fermentation to ethanol II: 2, 6
- trehalose degradation VI (periplasmic): 2, 3
- allantoin degradation to ureidoglycolate II (ammonia producing): 2, 2
- allantoin degradation to ureidoglycolate I (urea producing): 2, 2
- L-threonine degradation III (to methylglyoxal): 2, 2
- phenylethylamine degradation I: 2, 2
- phenylethanol biosynthesis: 2, 5
- spermidine biosynthesis III: 2, 3
- nitric oxide biosynthesis II (mammals): 2, 2
- L-glutamate degradation II: 2, 2
- L-asparagine degradation III (mammalian): 2, 3
- L-aspartate degradation II: 2, 3
- superpathway of L-aspartate and L-asparagine biosynthesis: 2, 3
- platensimycin biosynthesis: 2, 4
- 3-dehydroquinate biosynthesis II (archaea): 2, 4
- grixazone biosynthesis: 2, 4
- spermidine biosynthesis II: 2, 4
- ectoine biosynthesis: 2, 4
- L-methionine biosynthesis IV: 2, 4
- norspermidine biosynthesis: 2, 4
- glycine betaine biosynthesis I (Gram-negative bacteria): 2, 2
- choline degradation I: 2, 2
- beta-D-glucuronide and D-glucuronate degradation: 2, 2
- L-isoleucine biosynthesis V: 2, 2
- L-leucine degradation I: 2, 2
- L-alanine biosynthesis I: 2, 2
- superoxide radicals degradation: 2, 5
- CMP phosphorylation: 2, 2
- citrate degradation: 2, 3
- adenosylcobalamin biosynthesis from adenosylcobinamide-GDP II: 2, 2
- adenosylcobinamide-GDP biosynthesis from cobyrinate a,c-diamide: 2, 2
- homocysteine and cysteine interconversion: 2, 3
- pyrimidine ribonucleosides salvage III: 2, 4
- pyrimidine ribonucleosides salvage II: 2, 4
- pyrimidine ribonucleosides degradation: 2, 3
- purine deoxyribonucleosides salvage: 2, 1
- L-glucose degradation: 2, 2
- 3,6-anhydro-alpha-L-galactopyranose degradation: 2, 2
- guanosine deoxyribonucleotides de novo biosynthesis I: 2, 5
- anguibactin biosynthesis: 2, 3
- vibriobactin biosynthesis: 2, 3
- acinetobactin biosynthesis: 2, 3
- bacillibactin biosynthesis: 2, 3
- sophorosyloxydocosanoate deacetylation: 2, 1
- hydrogen to dimethyl sulfoxide electron transfer: 2, 7
- formate to dimethyl sulfoxide electron transfer: 2, 9
- dTDP-D-olivose, dTDP-D-oliose and dTDP-D-mycarose biosynthesis: 2, 3
- dTDP-D-desosamine biosynthesis: 2, 3
- dTDP-D-forosamine biosynthesis: 2, 3
- dTDP-beta-L-4-epi-vancosamine biosynthesis: 2, 3
- dTDP-L-rhamnose biosynthesis: 2, 3
- dTDP-D-beta-fucofuranose biosynthesis: 2, 3
- dTDP-4-O-demethyl-beta-L-noviose biosynthesis: 2, 3
- dTDP-alpha-D-mycaminose biosynthesis: 2, 3
- dTDP-D-ravidosamine and dTDP-4-acetyl-D-ravidosamine biosynthesis: 2, 3
- dTDP-6-deoxy-alpha-D-allose biosynthesis: 2, 3
- dTDP-beta-L-digitoxose biosynthesis: 2, 3
- dTDP-L-megosamine biosynthesis: 2, 3
- dTDP-L-daunosamine biosynthesis: 2, 3
- dTDP-3-acetamido-3,6-dideoxy-alpha-D-glucose biosynthesis: 2, 3
- dTDP-3-acetamido-alpha-D-fucose biosynthesis: 2, 3
- dTDP-L-mycarose biosynthesis: 2, 3
- dTDP-N-acetylviosamine biosynthesis: 2, 3
- dTDP-L-olivose biosynthesis: 2, 3
- pyrimidine deoxyribonucleotides dephosphorylation: 2, 2
- methyl ketone biosynthesis (engineered): 2, 5
- unsaturated, even numbered fatty acid beta-oxidation: 2, 4
- polyphosphate metabolism: 2, 3
- flavin biosynthesis IV (mammalian): 2, 1
- 5,6-dimethylbenzimidazole biosynthesis I (aerobic): 2, 4
- formate to nitrite electron transfer: 2, 7
- formate to trimethylamine N-oxide electron transfer: 2, 8
- nitrate reduction III (dissimilatory): 2, 15
- stellatic acid biosynthesis: 2, 1
- mannitol cycle: 2, 2
- sucrose degradation I (sucrose phosphotransferase): 2, 32
- enterobacterial common antigen biosynthesis: 2, 2
- lactate biosynthesis (archaea): 2, 3
- 4-aminobutanoate degradation I: 2, 3
- 4-aminobutanoate degradation III: 2, 4
- pectin degradation II: 2, 2
- tetrahydrofolate salvage from 5,10-methenyltetrahydrofolate: 2, 2
- UDP-alpha-D-glucose biosynthesis I: 2, 2
- trehalose degradation I (low osmolarity): 2, 2
- trehalose degradation V: 2, 2
- trehalose degradation II (cytosolic): 2, 3
- GDP-glucose biosynthesis: 2, 2
- N-acetylglucosamine degradation I: 2, 3
- L-glutamate biosynthesis I: 2, 11
- glutathione-peroxide redox reactions: 2, 2
- glutathione biosynthesis: 2, 3
- L-ornithine biosynthesis II: 2, 2
- glycerol degradation I: 2, 4
- glycolate and glyoxylate degradation II: 2, 4
- glycerophosphodiester degradation: 2, 5
- glycine betaine degradation I: 2, 4
- methylglyoxal degradation I: 2, 2
- PWY-5386-1: 2, 2
- mono-trans, poly-cis decaprenyl phosphate biosynthesis: 2, 2
- 6-hydroxymethyl-dihydropterin diphosphate biosynthesis IV (Plasmodium): 2, 2
- guanine and guanosine salvage: 2, 3
- 6-hydroxymethyl-dihydropterin diphosphate biosynthesis II (Methanocaldococcus): 2, 3
- tetrahydromethanopterin biosynthesis: 2, 3
- 3,8-divinyl-chlorophyllide a biosynthesis II (anaerobic): 2, 2
- S-adenosyl-L-methionine cycle II: 2, 2
- L-methionine biosynthesis III: 2, 2
- L-threonine biosynthesis: 2, 2
- Entner-Doudoroff shunt: 2, 2
- D-glucosaminate degradation: 2, 32
- UDP-N-acetyl-D-galactosamine biosynthesis III: 2, 2
- methylglyoxal degradation V: 2, 3
- N-end rule pathway I (prokaryotic): 2, 1
- fatty acid biosynthesis initiation I: 2, 4
- crotonyl-CoA/ethylmalonyl-CoA/hydroxybutyryl-CoA cycle (engineered): 2, 3
- beta-1,4-D-mannosyl-N-acetyl-D-glucosamine degradation: 2, 2